One subsystem of blankName (saracardoso/Metabolic_Models), a genome-scale metabolic model of Homo sapiens: 67 reactions and 17 genes.

- AMP + butyryl-CoA + PPi <-> ATP + butyrate + CoA in the cytosol. MAR00156 (EC 6.2.1.2), encoded by ACSM3 or ACSM2B or ACSM1 or ACSM5 or ACSM2A or ACSM4.
- AMP + pentanoyl-CoA + PPi <-> ATP + CoA + valeric acid in the cytosol. MAR00165 (EC 6.2.1.2), encoded by ACSM3 or ACSM2B or ACSM1 or ACSM5 or ACSM2A or ACSM4.
- AMP + hexanoyl-CoA + PPi <-> ATP + CoA + hexanoic acid in the cytosol. MAR00168 (EC 6.2.1.2), encoded by ACSM3 or ACSM2B or ACSM1 or ACSM5 or ACSM2A or ACSM4.
- AMP + heptanoyl-CoA + PPi -> ATP + CoA + heptylic acid in the cytosol. MAR00171 (EC 6.2.1.2), encoded by ACSM3 or ACSM2B or ACSM1 or ACSM5 or ACSM2A or ACSM4. Closed in the default model.
- AMP + octanoyl-CoA + PPi <-> ATP + CoA + octanoic acid in the cytosol. MAR00174 (EC 6.2.1.2), encoded by ACSM3 or ACSM2B or ACSM1 or ACSM5 or ACSM2A or ACSM4.
- AMP + nonanoyl-CoA + PPi -> ATP + CoA + nonanoic acid in the cytosol. MAR00177 (EC 6.2.1.2), encoded by ACSM3 or ACSM2B or ACSM1 or ACSM5 or ACSM2A or ACSM4. Closed in the default model.
- AMP + decanoyl-CoA + PPi <-> ATP + CoA + decanoic acid in the cytosol. MAR00180 (EC 6.2.1.2), encoded by ACSM3 or ACSM2B or ACSM1 or ACSM5 or ACSM2A or ACSM4.
- AMP + PPi + undecanoyl-CoA -> ATP + CoA + undecylic acid in the cytosol. MAR00184 (EC 6.2.1.2), encoded by ACSM3 or ACSM2B or ACSM1 or ACSM5 or ACSM2A or ACSM4. Closed in the default model.
- AMP + lauroyl-CoA + PPi <-> ATP + CoA + lauric acid in the cytosol. MAR00188 (EC 6.2.1.3), encoded by ACSL4 or ACSBG1 or ACSL3 or ACSBG2 or SLC27A2 or ACSL1 or ACSL6 or ACSL5 or MEIKIN.
- AMP + PPi + tridecanoyl-CoA <-> ATP + CoA + tridecylic acid in the cytosol. MAR00192 (EC 6.2.1.3), encoded by ACSL4 or ACSBG1 or ACSL3 or ACSBG2 or SLC27A2 or ACSL1 or ACSL6 or ACSL5 or MEIKIN.
- AMP + myristoyl-CoA + PPi -> ATP + CoA + myristic acid in the cytosol. MAR00196 (EC 6.2.1.3), encoded by ACSL4 or ACSBG1 or ACSL3 or ACSBG2 or SLC27A2 or ACSL1 or ACSL6 or ACSL5 or MEIKIN. Closed in the default model.
- (9E)-tetradecenoic acid + ATP + CoA -> (9E)-tetradecenoyl-CoA + AMP + PPi in the cytosol. MAR00200 (EC 6.2.1.3), encoded by ACSL4 or ACSBG1 or ACSL3 or ACSBG2 or SLC27A2 or ACSL1 or ACSL6 or ACSL5 or MEIKIN. Closed in the default model.
- (7Z)-tetradecenoic acid + ATP + CoA -> (7Z)-tetradecenoyl-CoA + AMP + PPi in the cytosol. MAR00204 (EC 6.2.1.3), encoded by ACSL4 or ACSBG1 or ACSL3 or ACSBG2 or SLC27A2 or ACSL1 or ACSL6 or ACSL5 or MEIKIN. Closed in the default model.
- 5-tetradecenoyl-CoA + AMP + PPi <-> ATP + CoA + physeteric acid in the cytosol. MAR00209 (EC 6.2.1.3), encoded by ACSL4 or ACSBG1 or ACSL3 or ACSBG2 or SLC27A2 or ACSL1 or ACSL6 or ACSL5 or MEIKIN.
- AMP + pentadecanoyl-CoA + PPi <-> ATP + CoA + pentadecylic acid in the cytosol. MAR00213 (EC 6.2.1.3), encoded by ACSL4 or ACSBG1 or ACSL3 or ACSBG2 or SLC27A2 or ACSL1 or ACSL6 or ACSL5 or MEIKIN.
- AMP + palmitoyl-CoA + PPi <-> ATP + CoA + palmitate in the cytosol. MAR00217 (EC 6.2.1.3), encoded by ACSL4 or ACSBG1 or ACSL3 or ACSBG2 or SLC27A2 or ACSL1 or ACSL6 or ACSL5 or MEIKIN. PMID 8584017, 10548543, 17379924, 17681178, 10548543.
- AMP + palmitoleoyl-CoA + PPi <-> ATP + CoA + palmitolate in the cytosol. MAR00226 (EC 6.2.1.3), encoded by ACSL4 or ACSBG1 or ACSL3 or ACSBG2 or SLC27A2 or ACSL1 or ACSL6 or ACSL5 or MEIKIN. PMID 8584017, 9784915, 10479480.
- 7-hexadecenoyl-CoA + AMP + PPi -> 7-palmitoleic acid + ATP + CoA in the cytosol. MAR00233 (EC 6.2.1.3), encoded by ACSL4 or ACSBG1 or ACSL3 or ACSBG2 or SLC27A2 or ACSL1 or ACSL6 or ACSL5 or MEIKIN. Closed in the default model.
- AMP + heptadecanoyl-CoA + PPi <-> ATP + CoA + margaric acid in the cytosol. MAR00237 (EC 6.2.1.3), encoded by ACSL4 or ACSBG1 or ACSL3 or ACSBG2 or SLC27A2 or ACSL1 or ACSL6 or ACSL5 or MEIKIN.
- (10Z)-heptadecenoic acid + ATP + CoA <-> (10Z)-heptadecenoyl-CoA + AMP + PPi in the cytosol. MAR00241 (EC 6.2.1.3), encoded by ACSL4 or ACSBG1 or ACSL3 or ACSBG2 or SLC27A2 or ACSL1 or ACSL6 or ACSL5 or MEIKIN.
- 9-heptadecenoyl-CoA + AMP + PPi -> 9-heptadecylenic acid + ATP + CoA in the cytosol. MAR00245 (EC 6.2.1.3), encoded by ACSL4 or ACSBG1 or ACSL3 or ACSBG2 or SLC27A2 or ACSL1 or ACSL6 or ACSL5 or MEIKIN. Closed in the default model.
- AMP + PPi + stearoyl-CoA <-> ATP + CoA + stearate in the cytosol. MAR00249 (EC 6.2.1.3), encoded by ACSL4 or ACSBG1 or ACOT2 or ACSL3 or ACSBG2 or SLC27A2 or ACSL1 or ACSL6 or ACOT4 or ACSL5 or MEIKIN. PMID 8584017.
- (13Z)-octadecenoic acid + ATP + CoA -> (13Z)-octadecenoyl-CoA + AMP + PPi in the cytosol. MAR00255 (EC 6.2.1.3), encoded by ACSL4 or ACSBG1 or ACSL3 or ACSBG2 or SLC27A2 or ACSL1 or ACSL6 or ACSL5 or MEIKIN. Closed in the default model.
- (13Z)-octadecenoyl-CoA + AMP + PPi -> (7Z)-octadecenoic acid + ATP + CoA in the cytosol. MAR00271 (EC 6.2.1.3), encoded by ACSL4 or ACSBG1 or ACSL3 or ACSBG2 or SLC27A2 or ACSL1 or ACSL6 or ACSL5 or MEIKIN. Closed in the default model.
- AMP + cis-vaccenoyl-CoA + PPi <-> ATP + cis-vaccenic acid + CoA in the cytosol. MAR00259 (EC 6.2.1.3), encoded by ACSL4 or ACSBG1 or ACSL3 or ACSBG2 or SLC27A2 or ACSL1 or ACSL6 or ACSL5 or MEIKIN.
- ATP + CoA + oleate -> AMP + oleoyl-CoA + PPi in the cytosol. MAR00263 (EC 6.2.1.3), encoded by ACSL4 or ACSBG1 or ACSL3 or ACSBG2 or SLC27A2 or ACSL1 or ACSL6 or ACSL5 or MEIKIN. PMID 8584017. Closed in the default model.
- (9E)-octadecenoyl-CoA + AMP + PPi <-> ATP + CoA + elaidate in the cytosol. MAR00267 (EC 6.2.1.3), encoded by ACSL4 or ACSBG1 or ACSL3 or ACSBG2 or SLC27A2 or ACSL1 or ACSL6 or ACSL5 or MEIKIN.
- (6Z,9Z)-octadecadienoic acid + ATP + CoA -> (6Z,9Z)-octadecadienoyl-CoA + AMP + PPi in the cytosol. MAR00275 (EC 6.2.1.3), encoded by ACSL4 or ACSBG1 or ACSL3 or ACSBG2 or SLC27A2 or ACSL1 or ACSL6 or ACSL5 or MEIKIN. Closed in the default model.
- AMP + nonadecanoyl-CoA + PPi <-> ATP + CoA + nonadecylic acid in the cytosol. MAR00279 (EC 6.2.1.3), encoded by ACSL4 or ACSBG1 or ACSL3 or ACSBG2 or SLC27A2 or ACSL1 or ACSL6 or ACSL5 or MEIKIN.
- AMP + eicosanoyl-CoA + PPi -> ATP + CoA + eicosanoate in the cytosol. MAR00283 (EC 6.2.1.3), encoded by ACSL4 or ACSBG1 or ACSL3 or ACSBG2 or SLC27A2 or ACSL1 or ACSL6 or ACSL5 or MEIKIN. Closed in the default model.
- (13Z)-eicosenoic acid + ATP + CoA <-> (13Z)-eicosenoyl-CoA + AMP + PPi in the cytosol. MAR00289 (EC 6.2.1.3), encoded by ACSL4 or ACSBG1 or ACSL3 or ACSBG2 or SLC27A2 or ACSL1 or ACSL6 or ACSL5 or MEIKIN.
- (11Z)-eicosenoyl-CoA + AMP + PPi <-> ATP + cis-gondoic acid + CoA in the cytosol. MAR00293 (EC 6.2.1.3), encoded by ACSL4 or ACSBG1 or ACSL3 or ACSBG2 or SLC27A2 or ACSL1 or ACSL6 or ACSL5 or MEIKIN.
- 9-eicosenoic acid + ATP + CoA <-> 9-eicosenoyl-CoA + AMP + PPi in the cytosol. MAR00297 (EC 6.2.1.3), encoded by ACSL4 or ACSBG1 or ACSL3 or ACSBG2 or SLC27A2 or ACSL1 or ACSL6 or ACSL5 or MEIKIN.
- (8Z,11Z)-eicosadienoyl-CoA + AMP + PPi <-> 8,11-eicosadienoic acid + ATP + CoA in the cytosol. MAR00301 (EC 6.2.1.3), encoded by ACSL4 or ACSBG1 or ACSL3 or ACSBG2 or SLC27A2 or ACSL1 or ACSL6 or ACSL5 or MEIKIN.
- (5Z,8Z,11Z)-eicosatrienoyl-CoA + AMP + PPi <-> ATP + CoA + mead acid in the cytosol. MAR00305 (EC 6.2.1.3), encoded by ACSL4 or ACSBG1 or ACSL3 or ACSBG2 or SLC27A2 or ACSL1 or ACSL6 or ACSL5 or MEIKIN.
- AMP + heneicosanoyl-CoA + PPi <-> ATP + CoA + henicosanoic acid in the cytosol. MAR00309 (EC 6.2.1.3), encoded by ACSL4 or ACSBG1 or ACSL3 or ACSBG2 or SLC27A2 or ACSL1 or ACSL6 or ACSL5 or MEIKIN.
- AMP + docosanoyl-CoA + PPi <-> ATP + behenic acid + CoA in the cytosol. MAR00313 (EC 6.2.1.3), encoded by ACSL4 or ACSBG1 or ACSL3 or ACSBG2 or SLC27A2 or ACSL1 or ACSL6 or ACSL5 or MEIKIN.
- (13Z)-docosenoyl-CoA + AMP + PPi <-> ATP + cis-erucic acid + CoA in the cytosol. MAR00319 (EC 6.2.1.3), encoded by ACSL4 or ACSBG1 or ACSL3 or ACSBG2 or SLC27A2 or ACSL1 or ACSL6 or ACSL5 or MEIKIN.
- (11Z)-docosenoyl-CoA + AMP + PPi <-> ATP + cis-cetoleic acid + CoA in the cytosol. MAR00323 (EC 6.2.1.3), encoded by ACSL4 or ACSBG1 or ACSL3 or ACSBG2 or SLC27A2 or ACSL1 or ACSL6 or ACSL5 or MEIKIN.
- AMP + PPi + tricosanoyl-CoA <-> ATP + CoA + tricosanoic acid in the cytosol. MAR00327 (EC 6.2.1.3), encoded by ACSL4 or ACSBG1 or ACSL3 or ACSBG2 or SLC27A2 or ACSL1 or ACSL6 or ACSL5 or MEIKIN.
- AMP + PPi + tetracosanoyl-CoA -> ATP + CoA + lignocerate in the cytosol. MAR00331 (EC 6.2.1.3), encoded by ACSL4 or ACSBG1 or ACSL3 or ACSBG2 or SLC27A2 or ACSL1 or ACSL6 or ACSL5 or MEIKIN. Closed in the default model.
- (15Z)-tetracosenoyl-CoA + AMP + PPi <-> ATP + CoA + nervonic acid in the cytosol. MAR00337 (EC 6.2.1.3), encoded by ACSL4 or ACSBG1 or ACSL3 or ACSBG2 or SLC27A2 or ACSL1 or ACSL6 or ACSL5 or MEIKIN.
- AMP + hexacosanoyl-CoA + PPi <-> ATP + cerotic acid + CoA in the cytosol. MAR00341 (EC 6.2.1.3), encoded by ACSL4 or ACSBG1 or ACSL3 or ACSBG2 or SLC27A2 or ACSL1 or ACSL6 or ACSL5 or MEIKIN.
- AMP + hexacosenoyl-CoA + PPi <-> ATP + CoA + ximenic acid in the cytosol. MAR00345 (EC 6.2.1.3), encoded by ACSL4 or ACSBG1 or ACSL3 or ACSBG2 or SLC27A2 or ACSL1 or ACSL6 or ACSL5 or MEIKIN.
- AMP + linolenoyl-CoA + PPi <-> ATP + CoA + linolenate in the cytosol. MAR00349 (EC 6.2.1.3), encoded by ACSL4 or ACSBG1 or ACSL3 or ACSBG2 or SLC27A2 or ACSL1 or ACSL6 or ACSL5 or MEIKIN.
- (6Z,9Z,12Z,15Z)-octadecatetraenoyl-CoA + AMP + PPi <-> ATP + CoA + stearidonic acid in the cytosol. MAR00353 (EC 6.2.1.3), encoded by ACSL4 or ACSBG1 or ACSL3 or ACSBG2 or SLC27A2 or ACSL1 or ACSL6 or ACSL5 or MEIKIN.
- (8Z,11Z,14Z,17Z)-eicosatetraenoyl-CoA + AMP + PPi <-> ATP + CoA + omega-3-arachidonic acid in the cytosol. MAR00357 (EC 6.2.1.3), encoded by ACSL4 or ACSBG1 or ACSL3 or ACSBG2 or SLC27A2 or ACSL1 or ACSL6 or ACSL5 or MEIKIN.
- (5Z,8Z,11Z,14Z,17Z)-eicosapentaenoyl-CoA + AMP + PPi <-> ATP + CoA + EPA in the cytosol. MAR00361 (EC 6.2.1.3), encoded by ACSL4 or ACSBG1 or ACSL3 or ACSBG2 or SLC27A2 or ACSL1 or ACSL6 or ACSL5 or MEIKIN. PMID 10479480, 9784915, 10479480, 9784915.
- (7Z,10Z,13Z,16Z,19Z)-docosapentaenoyl-CoA + AMP + PPi <-> ATP + CoA + DPA in the cytosol. MAR00365 (EC 6.2.1.3), encoded by ACSL4 or ACSBG1 or ACSL3 or ACSBG2 or SLC27A2 or ACSL1 or ACSL6 or ACSL5 or MEIKIN.
- (9Z,12Z,15Z,18Z,21Z)-TPA + ATP + CoA <-> (9Z,12Z,15Z,18Z,21Z)-tetracosapentaenoyl-CoA + AMP + PPi in the cytosol. MAR00369 (EC 6.2.1.3), encoded by ACSL4 or ACSBG1 or ACSL3 or ACSBG2 or SLC27A2 or ACSL1 or ACSL6 or ACSL5 or MEIKIN.
- (6Z,9Z,12Z,15Z,18Z,21Z)-THA + ATP + CoA <-> (6Z,9Z,12Z,15Z,18Z,21Z)-tetracosahexaenoyl-CoA + AMP + PPi in the cytosol. MAR00373 (EC 6.2.1.3), encoded by ACSL4 or ACSBG1 or ACSL3 or ACSBG2 or SLC27A2 or ACSL1 or ACSL6 or ACSL5 or MEIKIN. PMID 9784915, 9784915.
- (4Z,7Z,10Z,13Z,16Z,19Z)-docosahexaenoyl-CoA + AMP + PPi <-> ATP + CoA + DHA in the cytosol. MAR00377 (EC 6.2.1.3), encoded by ACSL4 or ACSBG1 or ACSL3 or ACSBG2 or SLC27A2 or ACSL1 or ACSL6 or ACSL5 or MEIKIN.
- (11Z,14Z,17Z)-eicosatrienoic acid + ATP + CoA <-> (11Z,14Z,17Z)-eicosatrienoyl-CoA + AMP + PPi in the cytosol. MAR00381 (EC 6.2.1.3), encoded by ACSL4 or ACSBG1 or ACSL3 or ACSBG2 or SLC27A2 or ACSL1 or ACSL6 or ACSL5 or MEIKIN.
- 13,16,19-docosatrienoic acid + ATP + CoA <-> 13,16,19-docosatrienoyl-CoA + AMP + PPi in the cytosol. MAR00385 (EC 6.2.1.3), encoded by ACSL4 or ACSBG1 or ACSL3 or ACSBG2 or SLC27A2 or ACSL1 or ACSL6 or ACSL5 or MEIKIN.
- 10,13,16,19-docosatetraenoic acid + ATP + CoA <-> 10,13,16,19-docosatetraenoyl-CoA + AMP + PPi in the cytosol. MAR00389 (EC 6.2.1.3), encoded by ACSL4 or ACSBG1 or ACSL3 or ACSBG2 or SLC27A2 or ACSL1 or ACSL6 or ACSL5 or MEIKIN.
- 12,15,18,21-tetracosatetraenoic acid + ATP + CoA <-> 12,15,18,21-tetracosatetraenoyl-CoA + AMP + PPi in the cytosol. MAR00393 (EC 6.2.1.3), encoded by ACSL4 or ACSBG1 or ACSL3 or ACSBG2 or SLC27A2 or ACSL1 or ACSL6 or ACSL5 or MEIKIN.
- AMP + linoleoyl-CoA + PPi -> ATP + CoA + linoleate in the cytosol. MAR00397 (EC 6.2.1.3), encoded by ACSL4 or ACSBG1 or ACSL3 or ACSBG2 or SLC27A2 or ACSL1 or ACSL6 or ACSL5 or MEIKIN. PMID 8584017. Closed in the default model.
- AMP + gamma-linolenoyl-CoA + PPi <-> ATP + CoA + gamma-linolenate in the cytosol. MAR00401 (EC 6.2.1.3), encoded by ACSL4 or ACSBG1 or ACSL3 or ACSBG2 or SLC27A2 or ACSL1 or ACSL6 or ACSL5 or MEIKIN. PMID 8584017.
- AMP + dihomo-gamma-linolenoyl-CoA + PPi <-> ATP + CoA + dihomo-gamma-linolenate in the cytosol. MAR00405 (EC 6.2.1.3), encoded by ACSL4 or ACSBG1 or ACSL3 or ACSBG2 or SLC27A2 or ACSL1 or ACSL6 or ACSL5 or MEIKIN.
- AMP + arachidonyl-CoA + PPi -> arachidonate + ATP + CoA in the cytosol. MAR00409 (EC 6.2.1.3), encoded by ACSL4 or ACSBG1 or ACSL3 or ACSBG2 or SLC27A2 or ACSL1 or ACSL6 or ACSL5 or MEIKIN. PMID 8584017, 12525535, 11889465. Closed in the default model.
- (7Z,10Z,13Z,16Z)-docosatetraenoyl-CoA + AMP + PPi <-> adrenic acid + ATP + CoA in the cytosol. MAR00413 (EC 6.2.1.3), encoded by ACSL4 or ACSBG1 or ACSL3 or ACSBG2 or SLC27A2 or ACSL1 or ACSL6 or ACSL5 or MEIKIN.
- (9Z,12Z,15Z,18Z)-TTA + ATP + CoA <-> (9Z,12Z,15Z,18Z)-tetracosatetraenoyl-CoA + AMP + PPi in the cytosol. MAR00417 (EC 6.2.1.3), encoded by ACSL4 or ACSBG1 or ACSL3 or ACSBG2 or SLC27A2 or ACSL1 or ACSL6 or ACSL5 or MEIKIN.
- (6Z,9Z,12Z,15Z,18Z)-TPA + ATP + CoA <-> (6Z,9Z,12Z,15Z,18Z)-tetracosapentaenoyl-CoA + AMP + PPi in the cytosol. MAR00421 (EC 6.2.1.3), encoded by ACSL4 or ACSBG1 or ACSL3 or ACSBG2 or SLC27A2 or ACSL1 or ACSL6 or ACSL5 or MEIKIN. PMID 10479480, 9784915, 10479480, 9784915.
- (4Z,7Z,10Z,13Z,16Z)-DPA + ATP + CoA -> (4Z,7Z,10Z,13Z,16Z)-docosapentaenoyl-CoA + AMP + PPi in the cytosol. MAR00425 (EC 6.2.1.3), encoded by ACSL4 or ACSBG1 or ACSL3 or ACSBG2 or SLC27A2 or ACSL1 or ACSL6 or ACSL5 or MEIKIN. Closed in the default model.
- (11Z,14Z)-eicosadienoic acid + ATP + CoA <-> (11Z,14Z)-eicosadienoyl-CoA + AMP + PPi in the cytosol. MAR00429 (EC 6.2.1.3), encoded by ACSL4 or ACSBG1 or ACSL3 or ACSBG2 or SLC27A2 or ACSL1 or ACSL6 or ACSL5 or MEIKIN.
- (13Z,16Z)-docosadienoic acid + ATP + CoA <-> (13Z,16Z)-docosadienoyl-CoA + AMP + PPi in the cytosol. MAR00433 (EC 6.2.1.3), encoded by ACSL4 or ACSBG1 or ACSL3 or ACSBG2 or SLC27A2 or ACSL1 or ACSL6 or ACSL5 or MEIKIN.
- 10,13,16-docosatrienoyl-CoA + AMP + PPi <-> 10,13,16-docosatriynoic acid + ATP + CoA in the cytosol. MAR00437 (EC 6.2.1.3), encoded by ACSL4 or ACSBG1 or ACSL3 or ACSBG2 or SLC27A2 or ACSL1 or ACSL6 or ACSL5 or MEIKIN.

Genes: ACSM3, ACSM2B, ACSM1, ACSM5, ACSM2A, ACSM4, ACSL4, ACSBG1, ACSL3, ACSBG2, SLC27A2, ACSL1, ACSL6, ACSL5, MEIKIN, ACOT2, ACOT4

Subsystem: Fatty acid activation (cytosolic)